Transport, extracellular in Staphylococcus aureus subsp aureus VRS11b (part 2 of 2)
Subsystem of AGORA2 Staphylococcus aureus subsp aureus VRS11b, a genome-scale metabolic model of Staphylococcus aureus subsp aureus VRS11b, version 2.01. It holds 190 reactions and 146 genes.

reaction | equation | compartment | EC | gene rule | PMID
Glycyl-L-proline transport via ABC system | ATP [cytosol] + Glycylproline [extracellular space] + H2O [cytosol] -> ADP [cytosol] + Glycylproline [cytosol] + H+ [cytosol] + phosphate [cytosol] | several | - | (MQW_RS10080 or MQW_RS10100) or (MQW_RS10070 or MQW_RS10110) or (MQW_RS10075 or MQW_RS10095) or MQW_RS17400 or (MQW_RS06730 or MQW_RS10090 or MQW_RS10085) | -
Glycyl-L-tyrosine transport via ABC system | ATP [cytosol] + Glycyl-L-tyrosine [extracellular space] + H2O [cytosol] -> ADP [cytosol] + Glycyl-L-tyrosine [cytosol] + H+ [cytosol] + phosphate [cytosol] | several | - | (MQW_RS10100 or MQW_RS10080) or (MQW_RS10070 or MQW_RS10110) or (MQW_RS10075 or MQW_RS10095) or MQW_RS17400 or (MQW_RS10085 or MQW_RS06730 or MQW_RS10090) | -
Glycine Reversible Transport via Proton Symport | Glycine [extracellular space] + H+ [extracellular space] <-> Glycine [cytosol] + H+ [cytosol] | several | - | 1116225.3.1616_7.peg or 1116225.3.2328_7.peg | -
H2O Transport via Diffusion | H2O [extracellular space] <-> H2O [cytosol] | several | - | - | -
h2s transport (diffusion) | Hydrogen sulfide [extracellular space] <-> Hydrogen sulfide [cytosol] | several | - | - | -
Heme transport via ABC system | ATP [cytosol] + H2O [cytosol] + Protoheme [extracellular space] -> ADP [cytosol] + H+ [cytosol] + Protoheme [cytosol] + phosphate [cytosol] | several | 3.6.3.41 | MQW_RS15975 and MQW_RS15980 and (MQW_RS10315 or MQW_RS06135 or MQW_RS15985) | -
Mercury (Hg+2) ABC transporter | ATP [cytosol] + H2O [cytosol] + Hg2+ [cytosol] -> ADP [cytosol] + H+ [cytosol] + Hg2+ [extracellular space] + phosphate [cytosol] | several | - | MQW_RS17840 | -
Transport of L-Histidine by Y+ Transporter | L-histidine [cytosol] <-> L-histidine [extracellular space] | several | - | 1116225.3.2208_16.peg | -
L-isoleucine reversible transport via proton symport | H+ [extracellular space] + L-isoleucine [extracellular space] <-> H+ [cytosol] + L-isoleucine [cytosol] | several | - | MQW_RS12150 or MQW_RS07065 or MQW_RS06485 | -
Transport of L-Isoleucine  via Sodium Symport | L-isoleucine [extracellular space] + Sodium [extracellular space] -> L-isoleucine [cytosol] + Sodium [cytosol] | several | - | 1116225.3.1329_27.peg | -
Inosine Transport in via Proton Symport, Reversible | H+ [extracellular space] + Inosine [extracellular space] <-> H+ [cytosol] + Inosine [cytosol] | several | - | MQW_RS08045 | -
Lactose transport via PEP:Pyr PTS | Lactose [extracellular space] + Phosphoenolpyruvate [cytosol] -> Lactose 6-phosphate [cytosol] + Pyruvate [cytosol] | several | 2.8.3.1 | MQW_RS16060 or MQW_RS16065 or MQW_RS16060 | -
L-leucine reversible transport via proton symport | H+ [extracellular space] + L-leucine [extracellular space] <-> H+ [cytosol] + L-leucine [cytosol] | several | - | MQW_RS12150 or MQW_RS07065 or MQW_RS06485 | -
Transport of L-Leucine via Sodium Symport | L-leucine [extracellular space] + Sodium [extracellular space] -> L-leucine [cytosol] + Sodium [cytosol] | several | - | 1116225.3.1329_27.peg | -
L-lysine transport out via proton antiport (cytoplasm to extracellular) | H+ [extracellular space] + L-lysine [cytosol] -> H+ [cytosol] + L-lysine [extracellular space] | several | - | MQW_RS19135 | -
L-Lactate Reversible Transport via Proton Symport | H+ [extracellular space] + L-lactate [extracellular space] <-> H+ [cytosol] + L-lactate [cytosol] | several | - | MQW_RS06100 or MQW_RS16905 | -
na1[c]/malate symporter | L-malate [extracellular space] + Sodium [extracellular space] <-> L-malate [cytosol] + Sodium [cytosol] | several | - | MQW_RS18525 | -
L-malate reversible transport via proton symport | H+ [extracellular space] + L-malate [extracellular space] <-> H+ [cytosol] + L-malate [cytosol] | several | - | MQW_RS18525 | -
maltohexaose transport via ABC system | ATP [cytosol] + H2O [cytosol] + Maltohexaose [extracellular space] -> ADP [cytosol] + H+ [cytosol] + Maltohexaose [cytosol] + phosphate [cytosol] | several | - | MQW_RS06625 or MQW_RS06630 or MQW_RS06615 or MQW_RS06620 | -
Maltotriose transport via ABC system | ATP [cytosol] + H2O [cytosol] + maltotriose [extracellular space] -> ADP [cytosol] + H+ [cytosol] + maltotriose [cytosol] + phosphate [cytosol] | several | 3.6.3 | MQW_RS06630 and MQW_RS06615 and MQW_RS06625 and MQW_RS06620 | -
maltose transport via ABC system | ATP [cytosol] + H2O [cytosol] + Maltose [extracellular space] -> ADP [cytosol] + H+ [cytosol] + Maltose [cytosol] + phosphate [cytosol] | several | 3.6.3.19 | MQW_RS06615 or MQW_RS06615 or (MQW_RS06620 and MQW_RS06625 and MQW_RS06630) | -
maltose transport via PEP:Pyr PTS | Maltose [extracellular space] + Phosphoenolpyruvate [cytosol] -> Maltose 6-phosphate [cytosol] + Pyruvate [cytosol] | several | - | MQW_RS06755 and unknown gene and MQW_RS06755 and MQW_RS10545 | -
Mannose-6-phosphate transport via phosphate antiport | D-Mannose 6-phosphate [extracellular space] + 2 phosphate [cytosol] -> D-Mannose 6-phosphate [cytosol] + 2 phosphate [extracellular space] | several | - | MQW_RS06655 | -
mannose transport via ABC transporter | ATP [cytosol] + H2O [cytosol] + D-Mannose [extracellular space] -> ADP [cytosol] + H+ [cytosol] + D-Mannose [cytosol] + phosphate [cytosol] | several | - | - | -
D-mannose transport via PEP:Pyr PTS | D-Mannose [extracellular space] + Phosphoenolpyruvate [cytosol] -> D-Mannose 6-phosphate [cytosol] + Pyruvate [cytosol] | several | - | unknown gene and MQW_RS10545 and MQW_RS18265 and MQW_RS18265 and MQW_RS18265 | -
L-methionyl-L-alanine transport via ABC system | ATP [cytosol] + H2O [cytosol] + L-methionyl-L-alanine [extracellular space] -> ADP [cytosol] + H+ [cytosol] + L-methionyl-L-alanine [cytosol] + phosphate [cytosol] | several | - | (MQW_RS10100 or MQW_RS10080) or (MQW_RS10070 or MQW_RS10110) or (MQW_RS10075 or MQW_RS10095) or MQW_RS17400 or (MQW_RS10085 or MQW_RS10090 or MQW_RS06730) | -
D-methionine transport via ABC system | ATP [cytosol] + H2O [cytosol] + D-Methionine [extracellular space] -> ADP [cytosol] + H+ [cytosol] + D-Methionine [cytosol] + phosphate [cytosol] | several | - | (MQW_RS19200 or MQW_RS07700) and unknown gene and (MQW_RS07705 or MQW_RS19205) | -
L-methionine S-oxide transport via ABC system | ATP [cytosol] + H2O [cytosol] + L-Methionine Sulfoxide [extracellular space] -> ADP [cytosol] + H+ [cytosol] + L-Methionine Sulfoxide [cytosol] + phosphate [cytosol] | several | - | (MQW_RS19205 or MQW_RS07705) and unknown gene and (MQW_RS19200 or MQW_RS07700) | -
L-methionine R-oxide transport via ABC system | ATP [cytosol] + H2O [cytosol] + L-methionine-R-sulfoxide [extracellular space] -> ADP [cytosol] + H+ [cytosol] + L-methionine-R-sulfoxide [cytosol] + phosphate [cytosol] | several | - | (MQW_RS07700 or MQW_RS19200) and unknown gene and (MQW_RS19205 or MQW_RS07705) | -
L-methionine transport via ABC system | ATP [cytosol] + H2O [cytosol] + L-methionine [extracellular space] -> ADP [cytosol] + H+ [cytosol] + L-methionine [cytosol] + phosphate [cytosol] | several | - | 1116225.3.2570_28.peg or 1116225.3.2572_26.peg or 1116225.3.2712_23.peg or 1116225.3.443_23.peg | -
L-methionine reversible transport via proton symport | H+ [extracellular space] + L-methionine [extracellular space] <-> H+ [cytosol] + L-methionine [cytosol] | several | - | 1116225.3.2218.peg | -
Menaquinone Secretion/ Uptake (Menaquinone 8) | Menaquinone 8 [cytosol] <-> Menaquinone 8 [extracellular space] | several | - | - | -
mannitol transport via PEP:Pyr PTS | D-Mannitol [extracellular space] + Phosphoenolpyruvate [cytosol] -> D-Mannitol 1-phosphate [cytosol] + Pyruvate [cytosol] | several | - | unknown gene and MQW_RS10545 and MQW_RS15850 and MQW_RS15850 and MQW_RS15860 | -
manganese transport via ABC system | ATP [cytosol] + H2O [cytosol] + Mn2+ [extracellular space] -> ADP [cytosol] + H+ [cytosol] + Mn2+ [cytosol] + phosphate [cytosol] | several | 3.6.3.35 | MQW_RS08605 and MQW_RS08600 and MQW_RS08610 and unknown gene | -
manganese transport in via proton symport | H+ [extracellular space] + Mn2+ [extracellular space] -> H+ [cytosol] + Mn2+ [cytosol] | several | - | MQW_RS10650 | -
Menaquinone 7 secretion | Menaquinone 7 [cytosol] -> Menaquinone 7 [extracellular space] | several | - | - | -
Nicotinic acid transport by proton symport reversible | H+ [cytosol] + Nicotinate [cytosol] <-> H+ [extracellular space] + Nicotinate [extracellular space] | several | - | - | -
sodium transport out via proton antiport | H+ [extracellular space] + Sodium [cytosol] -> H+ [cytosol] + Sodium [extracellular space] | several | - | (MQW_RS08590 or MQW_RS17265 or MQW_RS10180) or (MQW_RS16575 and (MQW_RS08590 or MQW_RS17265 or MQW_RS10180)) | -
Nicotinamide transport by proton symport reversible | H+ [cytosol] + Nicotinamide [cytosol] <-> H+ [extracellular space] + Nicotinamide [extracellular space] | several | - | - | -
Transport of Ammonium ion | Ammonium [extracellular space] <-> Ammonium [cytosol] | several | 3.2.1.18 | - | -
nickel transport via ABC system | ATP [cytosol] + H2O [cytosol] + nickel [extracellular space] -> ADP [cytosol] + H+ [cytosol] + nickel [cytosol] + phosphate [cytosol] | several | 3.6.3.24 | MQW_RS18540 | -
nitrate transport in via proton symport | H+ [extracellular space] + Nitrate [extracellular space] -> H+ [cytosol] + Nitrate [cytosol] | several | - | MQW_RS17010 | -
nitrate transport in via nitrite antiport | Nitrite [cytosol] + Nitrate [extracellular space] -> Nitrite [extracellular space] + Nitrate [cytosol] | several | - | 1116225.3.2280_15.peg | -
O2 transport in via diffusion | O2 [extracellular space] -> O2 [cytosol] | several | - | - | -
Lead (Pb+2) ABC transporter | ATP [cytosol] + H2O [cytosol] + Lead [cytosol] -> ADP [cytosol] + H+ [cytosol] + Lead [extracellular space] + phosphate [cytosol] | several | - | MQW_RS17840 | -
pimelate transport via diffusion, reversible | Pimelate [extracellular space] <-> Pimelate [cytosol] | several | - | - | -
phosphate transport via ABC system | ATP [cytosol] + H2O [cytosol] + phosphate [extracellular space] -> ADP [cytosol] + H+ [cytosol] + 2 phosphate [cytosol] | several | 3.6.3.27 | MQW_RS12060 and MQW_RS12045 and MQW_RS12055 and MQW_RS12050 | -
PIt6b irreversible | H+ [extracellular space] + phosphate [extracellular space] -> H+ [cytosol] + phosphate [cytosol] | several | - | MQW_RS08765 | -
PIt7ir | 3 Sodium [extracellular space] + phosphate [extracellular space] -> 3 Sodium [cytosol] + phosphate [cytosol] | several | - | MQW_RS06075 | -
Pantothenate sodium symporter | Sodium [extracellular space] + (R)-Pantothenate [extracellular space] -> Sodium [cytosol] + (R)-Pantothenate [cytosol] | several | - | 1116225.3.1818_1.peg | -
Diphosphate export via proton symport | H+ [cytosol] + Diphosphate [cytosol] -> H+ [extracellular space] + Diphosphate [extracellular space] | several | - | MQW_RS08765 | -
Transport of Proline via Pat4 | L-proline [extracellular space] <-> L-proline [cytosol] | several | - | MQW_RS08320 | -
L proline transport in via proton symport | H+ [extracellular space] + L-proline [extracellular space] -> H+ [cytosol] + L-proline [cytosol] | several | - | MQW_RS08320 | -
Na+/Proline-L Symporter | Sodium [extracellular space] + L-proline [extracellular space] -> Sodium [cytosol] + L-proline [cytosol] | several | - | MQW_RS14720 | -
Putrescine-ABC transport | ATP [cytosol] + H2O [cytosol] + Putrescine [extracellular space] -> ADP [cytosol] + H+ [cytosol] + phosphate [cytosol] + Putrescine [cytosol] | several | 3.6.3.31 | MQW_RS10630 and unknown genes and MQW_RS10625 and unknown gene and MQW_RS10635 and MQW_RS10620 | -
riboflavin transport in via proton symport reversible | H+ [extracellular space] + Riboflavin [extracellular space] <-> H+ [cytosol] + Riboflavin [cytosol] | several | - | MQW_RS12520 | -
salicin transport via PEP:Pyr PTS | Phosphoenolpyruvate [cytosol] + Salicin [extracellular space] -> Pyruvate [cytosol] + Salicin 6-phosphate [cytosol] | several | - | unknown gene and MQW_RS10545 and unknown genes | -
D sorbitol transport via PEPPyr PTS | Phosphoenolpyruvate [cytosol] + D-glucitol [extracellular space] -> Pyruvate [cytosol] + D-Sorbitol 6-phosphate [cytosol] | several | - | unknown genes and MQW_RS10545 and unknown gene | -
L-serine reversible transport via proton symport | H+ [extracellular space] + L-serine [extracellular space] <-> H+ [cytosol] + L-serine [cytosol] | several | - | MQW_RS13550 or MQW_RS17260 | -
Siroheme transport via ABC system | ATP [cytosol] + H2O [cytosol] + Siroheme [extracellular space] -> ADP [cytosol] + H+ [cytosol] + phosphate [cytosol] + Siroheme [cytosol] | several | - | - | -
sulfate transport in via proton symport | H+ [extracellular space] + sulfate [extracellular space] <-> H+ [cytosol] + sulfate [cytosol] | several | - | - | -
spermidine transport via ABC system | ATP [cytosol] + H2O [cytosol] + Spermidine [extracellular space] -> ADP [cytosol] + H+ [cytosol] + phosphate [cytosol] + Spermidine [cytosol] | several | 3.6.3.31 | MQW_RS10630 and unknown genes and MQW_RS10635 and unknown gene and MQW_RS10625 and MQW_RS10620 | -
succinate transport via proton symport | H+ [extracellular space] + Succinate [extracellular space] <-> H+ [cytosol] + Succinate [cytosol] | several | - | - | -
sucrose transport via PEP:Pyr PTS | Phosphoenolpyruvate [cytosol] + Sucrose [extracellular space] -> Pyruvate [cytosol] + Sucrose 6-phosphate [cytosol] | several | 2.7.1.69 | MQW_RS16965 and unknown gene and MQW_RS10545 and MQW_RS16965 | -
Thymidine Transport in via Proton Symport Reversible | H+ [extracellular space] + Thymidine [extracellular space] <-> H+ [cytosol] + Thymidine [cytosol] | several | - | MQW_RS08045 | -
Thymidine Transport in via Sodium Symport | Sodium [extracellular space] + Thymidine [extracellular space] -> Sodium [cytosol] + Thymidine [cytosol] | several | - | MQW_RS07100 | -
thiamine transport via ABC system | ATP [cytosol] + H2O [cytosol] + Thiamin [extracellular space] -> ADP [cytosol] + H+ [cytosol] + phosphate [cytosol] + Thiamin [cytosol] | several | - | - | -
Thiamine Transprot (Passive - Red Blood Cell) | Thiamin [extracellular space] <-> Thiamin [cytosol] | several | - | - | -
Trimethylamine N-oxide transport via proton symport, reversible | H+ [extracellular space] + Trimethylamine N-oxide [extracellular space] <-> H+ [cytosol] + Trimethylamine N-oxide [cytosol] | several | - | - | -
Trimethylamine transport via proton symport, reversible | H+ [extracellular space] + trimethylamine [extracellular space] <-> H+ [cytosol] + trimethylamine [cytosol] | several | - | - | -
trehalose transport via PEP:Pyr PTS | Phosphoenolpyruvate [cytosol] + Trehalose [extracellular space] -> Pyruvate [cytosol] + alpha,alpha-Trehalose 6-phosphate [cytosol] | several | 2.7.1.69 | MQW_RS07755 and MQW_RS07755 and unknown gene and MQW_RS10545 | -
uracil transport in via proton symport | H+ [extracellular space] + uracil [extracellular space] -> H+ [cytosol] + uracil [cytosol] | several | - | MQW_RS11115 | -
Urea Transport via Facilitate Diffusion | Urea [extracellular space] <-> Urea [cytosol] | several | - | MQW_RS16510 | -
Uridine Transport in via Proton Symport Reversible | H+ [extracellular space] + Uridine [extracellular space] <-> H+ [cytosol] + Uridine [cytosol] | several | - | MQW_RS08045 | -
Uridine Transport in via Sodium Symport | Sodium [extracellular space] + Uridine [extracellular space] -> Sodium [cytosol] + Uridine [cytosol] | several | - | MQW_RS07100 | -
L-valine reversible transport via proton symport | H+ [extracellular space] + L-valine [extracellular space] <-> H+ [cytosol] + L-valine [cytosol] | several | - | MQW_RS07065 or MQW_RS12150 or MQW_RS06485 | -
L-Valine Transport in via Sodium Symport | Sodium [extracellular space] + L-valine [extracellular space] -> Sodium [cytosol] + L-valine [cytosol] | several | - | 1116225.3.1329_27.peg | -
xanthine transport in via proton symport | H+ [extracellular space] + Xanthine [extracellular space] -> H+ [cytosol] + Xanthine [cytosol] | several | - | 1116225.3.396.peg | -
zinc transport via ABC system | ATP [cytosol] + H2O [cytosol] + Zinc [extracellular space] -> ADP [cytosol] + H+ [cytosol] + phosphate [cytosol] + Zinc [cytosol] | several | 3.6.3.5 | MQW_RS12880 and unknown gene and MQW_RS12885 | -
Major Facilitator (Mfs) Tcdb:2.A.18.6.3 | L-glutamate [extracellular space] + Sodium [extracellular space] -> L-glutamate [cytosol] + Sodium [cytosol] | several | - | MQW_RS16795 | -
Free Diffusion | formaldehyde [extracellular space] <-> formaldehyde [cytosol] | several | - | - | -
Major Facilitator(MFS) TCDB:2.A.1.14.6 | Chloride [extracellular space] <-> Chloride [cytosol] | several | - | - | -
7-Aminoclonazepam transport, reversible, hypothetical reaction | 7-Aminoclonazepam [extracellular space] <-> 7-Aminoclonazepam [cytosol] | several | - | - | -
7-Amino Nitrozepam transport, reversible, hypothetical reaction | 7-Amino Nitrozepam [extracellular space] <-> 7-Amino Nitrozepam [cytosol] | several | - | - | -
Chloramphenicol transport, reversible, hypothetical reaction | Chloramphenicol [extracellular space] <-> Chloramphenicol [cytosol] | several | - | - | -
Clonazepam transport, reversible, hypothetical reaction | Clonazepam [extracellular space] <-> Clonazepam [cytosol] | several | - | - | -
Nitrosochloramphenicol transport, reversible, hypothetical reaction | Nitrosochloramphenicol [extracellular space] <-> Nitrosochloramphenicol [cytosol] | several | - | - | -
Nitrazepam transport, reversible, hypothetical reaction | Nitrazepam, Benzalin, Neozepam [extracellular space] <-> Nitrazepam, Benzalin, Neozepam [cytosol] | several | - | - | -
Adenosylcobalamin transport via ABC system | Adenosylcobalamin [extracellular space] + ATP [cytosol] + H2O [cytosol] -> Adenosylcobalamin [cytosol] + ADP [cytosol] + H+ [cytosol] + phosphate [cytosol] | several | - | 1116225.3.2069_55.peg or 1116225.3.592_55.peg | -
Release of B12 by SIMPle Diffusion | Adenosylcobalamin [cytosol] -> Adenosylcobalamin [extracellular space] | several | - | - | -
Cob(1)alamin transport via ABC system | ATP [cytosol] + Cob(I)alamin [extracellular space] + H2O [cytosol] -> ADP [cytosol] + Cob(I)alamin [cytosol] + H+ [cytosol] + phosphate [cytosol] | several | 3.6.3.33 | - | -
Cobalamin secretion | Cob(I)alamin [cytosol] -> Cob(I)alamin [extracellular space] | several | - | - | -
Copper transport via ABC system | ATP [cytosol] + Cu2+ [extracellular space] + H2O [cytosol] -> ADP [cytosol] + Cu2+ [cytosol] + H+ [cytosol] + phosphate [cytosol] | several | 3.6.3.4 | MQW_RS17840 | -
Copper export via ATPase | ATP [cytosol] + Cu2+ [cytosol] + H2O [cytosol] -> ADP [cytosol] + Cu2+ [extracellular space] + H+ [cytosol] + phosphate [cytosol] | several | 3.6.3, 3.6.3.4 | MQW_RS17840 | -
H+/K+ Gastric/Non-Gastric P-ATPase And ABC ATPase | ATP [cytosol] + H2O [cytosol] + potassium [extracellular space] -> ADP [cytosol] + H+ [extracellular space] + potassium [cytosol] + phosphate [cytosol] | several | 3.6.3.10, 3.6.3.12 | (MQW_RS15475 or MQW_RS05950) or (MQW_RS05945 or MQW_RS15480) or (MQW_RS15470 or MQW_RS05955) | -
potassium transport via uniport reversible (facilitated diffusion) | potassium [extracellular space] <-> potassium [cytosol] | several | - | - | -
potassium proton antiporter irreversible | H+ [extracellular space] + potassium [cytosol] -> H+ [cytosol] + potassium [extracellular space] | several | - | MQW_RS10565 | -
ammonium transport out via K+ antiport | potassium [cytosol] + Ammonium [extracellular space] -> potassium [extracellular space] + Ammonium [cytosol] | several | - | MQW_RS15295 | -
magnesium transport via ABC system | ATP [cytosol] + H2O [cytosol] + magnesium [extracellular space] -> ADP [cytosol] + H+ [cytosol] + magnesium [cytosol] + phosphate [cytosol] | several | 3.6.3.2 | - | -
magnesium transport in/out via permease (no H+) | magnesium [cytosol] <-> magnesium [extracellular space] | several | - | MQW_RS16960 or MQW_RS16805 | -
D-ribose transport out via ABC system | ATP [cytosol] + H2O [cytosol] + D-ribose [cytosol] -> ADP [cytosol] + H+ [cytosol] + phosphate [cytosol] + D-ribose [extracellular space] | several | - | unknown gene and MQW_RS06890 and unknown genes | -
D-ribose transport via ABC system | ATP [cytosol] + H2O [cytosol] + D-ribose [extracellular space] -> ADP [cytosol] + H+ [cytosol] + phosphate [cytosol] + D-ribose [cytosol] | several | 3.6.3.17 | (unknown gene and MQW_RS06890 and unknown genes or MQW_RS06895 | -